Model Exported from COBRA Toolbox (emilpaulitz/PCM): MetaCyc:vitamin E biosynthesis (tocopherols)
Organism: an organism or community that the file does not name
12 reactions and 5 genes.

1. 4-hydroxyphenylpyruvate:oxygen oxidoreductase (hydroxylating,decarboxylating); 1.13.11.27 (R02521)
   O2, oxygen + 3-(4-Hydroxyphenyl)pyruvate + 7.53333 prot_P93836 -> Homogentisate + CO2, carbon dioxide  (chloroplast)
   Genes: At1g06570

2. phytyl-diphosphate:homogentisate phytyltransferase (decarboxylating) (R07500), EC 2.5.1.115
   Homogentisate + [PR010401] Phytyl_diphosphate + 5.83112 prot_Q8VWJ1 -> Diphosphate, Pyrophosphate + 2-Methyl-6-phytylquinol + CO2, carbon dioxide  (chloroplast)
   Genes: At2g18950
   Note: Imported from aragem model, gpr from Uniprot

3. S-adenosyl-L-methionine:2-methyl-6-phytyl-1,4-benzoquinol C3-methyltransferase (R07501), EC 2.1.1.295
   2-Methyl-6-phytylquinol + S-Adenosylmethionine + 0.150496 prot_Q9LY74 -> H+, proton + 2,3-Dimethyl-5-phytylquinol + Adenosylhomocysteine  (chloroplast)
   Genes: At3g63410

4. S-adenosyl-L-methionine:2-methyl-6-phytyl-1,4-benzoquinol C3-methyltransferase (reversible) (R07501_REV), EC 2.1.1.295
   H+, proton + 2,3-Dimethyl-5-phytylquinol + Adenosylhomocysteine + 0.194986 prot_Q9LY74 -> 2-Methyl-6-phytylquinol + S-Adenosylmethionine  (chloroplast)
   Genes: At3g63410

5. delta-tocopherol lyase (decyclizing) (R07503), EC 5.5.1.24
   2-Methyl-6-phytylquinol + 0.625611 prot_Q94FY7 -> delta-Tocopherol  (chloroplast)
   Genes: At4g32770

6. delta-tocopherol lyase (decyclizing) (reversible) (R07503_REV), EC 5.5.1.24
   delta-Tocopherol + 0.754851 prot_Q94FY7 -> 2-Methyl-6-phytylquinol  (chloroplast)
   Genes: At4g32770

7. S-adenosyl-L-methionine:delta-tocopherol 5-O-methyltransferase (R07504), EC 2.1.1.95
   delta-Tocopherol + S-Adenosylmethionine + 352546 prot_Q9ZSK1 -> H+, proton + beta-Tocopherol + Adenosylhomocysteine  (chloroplast)
   Genes: At1g64970
   Note: Imported from aragem model, gpr from Uniprot

8. (reversible) (R07508_REV)
   H+, proton + alpha-Tocopherol + Adenosylhomocysteine + 0.446751 prot_standard -> beta-Tocopherol + S-Adenosylmethionine  (chloroplast)
   Note: Enzyme not yet characterized but beta-tocopherol can be produced and alpha-tocopherol is the most active vitamin E

9. rxn07339 (R07508)
   beta-Tocopherol + S-Adenosylmethionine + 0.446751 prot_standard -> H+, proton + alpha-Tocopherol + Adenosylhomocysteine  (chloroplast)
   Note: Enzyme not yet characterized but beta-tocopherol can be produced and alpha-tocopherol is the most active vitamin E

10. S-adenosyl-L-methionine:gamma-tocopherol 5-O-methyltransferase (R07236), EC 2.1.1.95
   gamma-Tocopherol + S-Adenosylmethionine + 3525.46 prot_Q9ZSK1 -> H+, proton + alpha-Tocopherol + Adenosylhomocysteine  (chloroplast)
   Genes: At1g64970
   Note: Imported from aragem model, gpr from Uniprot

11. gamma-tocopherol lyase (decyclizing) (R07502), EC 5.5.1.24
   2,3-Dimethyl-5-phytylquinol + 0.506237 prot_Q94FY7 -> gamma-Tocopherol  (chloroplast)
   Genes: At4g32770

12. gamma-tocopherol lyase (decyclizing) (reversible) (R07502_REV), EC 5.5.1.24
   gamma-Tocopherol + 0.677927 prot_Q94FY7 -> 2,3-Dimethyl-5-phytylquinol  (chloroplast)
   Genes: At4g32770

Genes: At1g06570, At1g64970, At2g18950, At3g63410, At4g32770